Biosynthesis of cofactors - Thalassomonas haliotis (part 1 of 2)
KEGG pathway that01240
Organism: Thalassomonas haliotis (Prokaryotes > Bacteria > other Gammaproteobacteria > Thalassomonas)
Projected from a reference pathway through KEGG orthologs, so not all of it need apply to this organism.
Class: Pathway map

## Heme biosynthesis, plants and bacteria, glutamate => heme (module M00121, complete in this genome)
1. L-Glutamate => L-Glutamyl-tRNA(Glu). tRNA(Glu) + L-Glutamate + ATP <=> L-Glutamyl-tRNA(Glu) + Diphosphate + AMP (R05578, EC 6.1.1.17). Catalysed by glutamyl-tRNA synthetase: gltX (H3N35_11320).
2. L-Glutamyl-tRNA(Glu) => (S)-4-Amino-5-oxopentanoate. L-Glutamyl-tRNA(Glu) + NADPH + H+ <=> (S)-4-Amino-5-oxopentanoate + tRNA(Glu) + NADP+ (R04109, EC 1.2.1.70). Catalysed by glutamyl-tRNA reductase: H3N35_19655.
3. (S)-4-Amino-5-oxopentanoate => 5-Aminolevulinate. 5-Aminolevulinate <=> (S)-4-Amino-5-oxopentanoate (R02272, EC 5.4.3.8). Catalysed by glutamate-1-semialdehyde 2,1-aminomutase: H3N35_08280, hemL (H3N35_22485).
4. 5-Aminolevulinate => Porphobilinogen. 2 5-Aminolevulinate <=> Porphobilinogen + 2 H2O (R00036, EC 4.2.1.24). Catalysed by porphobilinogen synthase: hemB (H3N35_26920).
5. Porphobilinogen => Hydroxymethylbilane. 4 Porphobilinogen + H2O <=> Hydroxymethylbilane + 4 Ammonia (R00084, EC 2.5.1.61). Catalysed by hydroxymethylbilane synthase: hemC (H3N35_26855).
6. Hydroxymethylbilane => Uroporphyrinogen III. Hydroxymethylbilane <=> Uroporphyrinogen III + H2O (R03165, EC 4.2.1.75). Catalysed by uroporphyrinogen-III synthase: H3N35_26860.
7. Uroporphyrinogen III => Coproporphyrinogen III. Uroporphyrinogen III <=> Coproporphyrinogen III + 4 CO2 (R03197, EC 4.1.1.37). Catalysed by uroporphyrinogen decarboxylase: hemE (H3N35_25655).
8. Coproporphyrinogen III => Protoporphyrinogen IX. Coproporphyrinogen III + Oxygen <=> Protoporphyrinogen IX + 2 CO2 + 2 H2O (R03220, EC 1.3.3.3). Catalysed by coproporphyrinogen III oxidase: hemF (H3N35_00110). Alternatively: Coproporphyrinogen III + 2 S-Adenosyl-L-methionine <=> Protoporphyrinogen IX + 2 CO2 + 2 L-Methionine + 2 5'-Deoxyadenosine (R06895, EC 1.3.98.3). Catalysed by oxygen-independent coproporphyrinogen III oxidase: hemN (H3N35_01525).
9. Protoporphyrinogen IX => Protoporphyrin. Protoporphyrinogen IX + 3 Acceptor <=> Protoporphyrin + 3 Reduced acceptor (R12605, EC 1.3.99.-). Catalysed by protoporphyrinogen IX oxidase: hemJ (H3N35_22475).
10. Protoporphyrin => Heme. Protoporphyrin + Fe2+ <=> Heme + 2 H+ (R00310, EC 4.98.1.1). Catalysed by protoporphyrin/coproporphyrin ferrochelatase: H3N35_24955.

## Riboflavin biosynthesis, plants and bacteria, GTP => riboflavin/FMN/FAD (module M00125, complete in this genome)
1. GTP => 2,5-Diamino-6-(5-phospho-D-ribosylamino)pyrimidin-4(3H)-one. GTP + 4 H2O <=> Formate + 2,5-Diamino-6-(5-phospho-D-ribosylamino)pyrimidin-4(3H)-one + 2 Orthophosphate (R00425, EC 3.5.4.25). Catalysed by GTP cyclohydrolase II: ribA (H3N35_17605); 3,4-dihydroxy 2-butanone 4-phosphate synthase / GTP cyclohydrolase II: ribB (H3N35_05440).
2. 2,5-Diamino-6-(5-phospho-D-ribosylamino)pyrimidin-4(3H)-one => 5-Amino-6-(5'-phosphoribosylamino)uracil. 2,5-Diamino-6-(5-phospho-D-ribosylamino)pyrimidin-4(3H)-one + H2O <=> 5-Amino-6-(5'-phosphoribosylamino)uracil + Ammonia (R03459, EC 3.5.4.26). Catalysed by diaminohydroxyphosphoribosylaminopyrimidine deaminase / 5-amino-6-(5-phosphoribosylamino)uracil reductase: ribD (H3N35_05430).
3. 5-Amino-6-(5'-phosphoribosylamino)uracil => 5-Amino-6-(5'-phospho-D-ribitylamino)uracil. 5-Amino-6-(5'-phospho-D-ribitylamino)uracil + NADP+ <=> 5-Amino-6-(5'-phosphoribosylamino)uracil + NADPH + H+ (R03458, EC 1.1.1.193). Catalysed by diaminohydroxyphosphoribosylaminopyrimidine deaminase / 5-amino-6-(5-phosphoribosylamino)uracil reductase: ribD.
4. 5-Amino-6-(5'-phospho-D-ribitylamino)uracil => 5-Amino-6-(1-D-ribitylamino)uracil. 5-Amino-6-(5'-phospho-D-ribitylamino)uracil + H2O <=> 5-Amino-6-(1-D-ribitylamino)uracil + Orthophosphate (R07280, EC 3.1.3.104). Catalysed by FMN hydrolase / 5-amino-6-(5-phospho-D-ribitylamino)uracil phosphatase: H3N35_26825.
5. New starting compound: D-Ribulose 5-phosphate => L-3,4-Dihydroxybutan-2-one 4-phosphate. D-Ribulose 5-phosphate <=> L-3,4-Dihydroxybutan-2-one 4-phosphate + Formate (R07281, EC 4.1.99.12). Catalysed by 3,4-dihydroxy 2-butanone 4-phosphate synthase: ribB (H3N35_06135); 3,4-dihydroxy 2-butanone 4-phosphate synthase / GTP cyclohydrolase II: ribB.
6. 5-Amino-6-(1-D-ribitylamino)uracil + L-3,4-Dihydroxybutan-2-one 4-phosphate => 6,7-Dimethyl-8-(D-ribityl)lumazine. 5-Amino-6-(1-D-ribitylamino)uracil + L-3,4-Dihydroxybutan-2-one 4-phosphate <=> 6,7-Dimethyl-8-(D-ribityl)lumazine + 2 H2O + Orthophosphate (R04457, EC 2.5.1.78). Catalysed by 6,7-dimethyl-8-ribityllumazine synthase: ribE (H3N35_07585).
7. 6,7-Dimethyl-8-(D-ribityl)lumazine => Riboflavin. 2 6,7-Dimethyl-8-(D-ribityl)lumazine <=> Riboflavin + 5-Amino-6-(1-D-ribitylamino)uracil (R00066, EC 2.5.1.9). Catalysed by riboflavin synthase: H3N35_05435, H3N35_14805.
8. Riboflavin => FMN. ATP + Riboflavin <=> ADP + FMN (R00549, EC 2.7.1.26). Catalysed by riboflavin kinase / FMN adenylyltransferase: ribF (H3N35_21125).
9. FMN => FAD. ATP + FMN <=> Diphosphate + FAD (R00161, EC 2.7.7.2). Catalysed by riboflavin kinase / FMN adenylyltransferase: ribF.

## Ubiquinone biosynthesis, prokaryotes, chorismate (+ polyprenyl-PP) => ubiquinol (module M00117, complete in this genome)
1. Chorismate <=> 4-Hydroxybenzoate. 4-Hydroxybenzoate + Pyruvate <=> Chorismate (R01302, EC 4.1.3.40). Catalysed by chorismate lyase: H3N35_26335.
2. 4-Hydroxybenzoate + all-trans-Polyprenyl diphosphate => 4-Hydroxy-3-polyprenylbenzoate. all-trans-Polyprenyl diphosphate + 4-Hydroxybenzoate <=> 4-Hydroxy-3-polyprenylbenzoate + Diphosphate (R05000, EC 2.5.1.39). Catalysed by 4-hydroxybenzoate polyprenyltransferase: ubiA (H3N35_26330).
3. 4-Hydroxy-3-polyprenylbenzoate => 2-Polyprenylphenol. 2-Polyprenylphenol + CO2 <=> 4-Hydroxy-3-polyprenylbenzoate (R04985, EC 4.1.1.98). Catalysed by 4-hydroxy-3-polyprenylbenzoate decarboxylase: ubiD (H3N35_26890); flavin prenyltransferase: H3N35_25175.
4. 2-Polyprenylphenol => 2-Polyprenyl-6-hydroxyphenol. 2-Polyprenylphenol + NADPH + H+ + Oxygen <=> 2-Polyprenyl-6-hydroxyphenol + NADP+ + H2O (R08768, EC 1.14.13.240). Catalysed by 2-polyprenylphenol 6-hydroxylase: H3N35_20710.
5. 2-Polyprenyl-6-hydroxyphenol => 2-Polyprenyl-6-methoxyphenol. 2-Polyprenyl-6-hydroxyphenol + S-Adenosyl-L-methionine <=> 2-Polyprenyl-6-methoxyphenol + S-Adenosyl-L-homocysteine (R08769, EC 2.1.1.222). Catalysed by 2-polyprenyl-6-hydroxyphenyl methylase / 3-demethylubiquinone-9 3-methyltransferase: ubiG (H3N35_14950).
6. 2-Polyprenyl-6-methoxyphenol => 2-Methoxy-6-all-trans-polyprenyl-1,4-benzoquinol. 2-Polyprenyl-6-methoxyphenol + Oxygen <=> 2-Methoxy-6-all-trans-polyprenyl-1,4-benzoquinol + H2O (R12658, EC 1.14.13.-). Catalysed by 2-octaprenyl-6-methoxyphenol hydroxylase: ubiH (H3N35_20715).
7. 2-Methoxy-6-all-trans-polyprenyl-1,4-benzoquinol => 5-Methoxy-2-methyl-3-(all-trans-polyprenyl)benzene-1,4-diol. S-Adenosyl-L-methionine + 2-Methoxy-6-all-trans-polyprenyl-1,4-benzoquinol <=> S-Adenosyl-L-homocysteine + 5-Methoxy-2-methyl-3-(all-trans-polyprenyl)benzene-1,4-diol (R09737, EC 2.1.1.201). Catalysed by demethylmenaquinone methyltransferase / 2-methoxy-6-polyprenyl-1,4-benzoquinol methylase: ubiE (H3N35_26535).
8. 5-Methoxy-2-methyl-3-(all-trans-polyprenyl)benzene-1,4-diol => 3-Demethylubiquinol. 5-Methoxy-2-methyl-3-(all-trans-polyprenyl)benzene-1,4-diol + Reduced acceptor + Oxygen <=> 3-Demethylubiquinol + Acceptor + H2O (R12067, EC 1.14.99.60). Catalysed by 3-demethoxyubiquinol 3-hydroxylase: H3N35_19745.
9. 3-Demethylubiquinol => Ubiquinol. S-Adenosyl-L-methionine + 3-Demethylubiquinol <=> S-Adenosyl-L-homocysteine + Ubiquinol (R12657, EC 2.1.1.64). Catalysed by 2-polyprenyl-6-hydroxyphenyl methylase / 3-demethylubiquinone-9 3-methyltransferase: ubiG.

## Siroheme biosynthesis, glutamyl-tRNA => siroheme (module M00846, complete in this genome)
1. L-Glutamyl-tRNA(Glu) => (S)-4-Amino-5-oxopentanoate. Reaction R04109 (H3N35_19655), as in step 2 of module M00121.
2. (S)-4-Amino-5-oxopentanoate => 5-Aminolevulinate. Reaction R02272 (H3N35_08280, hemL), as in step 3 of module M00121.
3. 5-Aminolevulinate => Porphobilinogen. Reaction R00036 (hemB), as in step 4 of module M00121.
4. Porphobilinogen => Hydroxymethylbilane. Reaction R00084 (hemC), as in step 5 of module M00121.
5. Hydroxymethylbilane => Uroporphyrinogen III. Reaction R03165 (H3N35_26860), as in step 6 of module M00121.
6. Uroporphyrinogen III => Precorrin 2. 2 S-Adenosyl-L-methionine + Uroporphyrinogen III <=> 2 S-Adenosyl-L-homocysteine + Precorrin 2 (R03194, EC 2.1.1.107). Catalysed by uroporphyrin-III C-methyltransferase / precorrin-2 dehydrogenase / sirohydrochlorin ferrochelatase: H3N35_03345, cobA (H3N35_25280); uroporphyrin-III C-methyltransferase: cobA (H3N35_05280), cobA (H3N35_12470); uroporphyrin-III C-methyltransferase: H3N35_26865.
7. Precorrin 2 => Sirohydrochlorin. Precorrin 2 + NAD+ <=> Sirohydrochlorin + NADH + H+ (R03947, EC 1.3.1.76). Catalysed by uroporphyrin-III C-methyltransferase / precorrin-2 dehydrogenase / sirohydrochlorin ferrochelatase: H3N35_03345, cobA.
8. Sirohydrochlorin => Siroheme. Siroheme + 2 H+ <=> Fe2+ + Sirohydrochlorin (R02864, EC 4.99.1.4). Catalysed by uroporphyrin-III C-methyltransferase / precorrin-2 dehydrogenase / sirohydrochlorin ferrochelatase: H3N35_03345, cobA.

## Ubiquinone biosynthesis, O2-independent, prokaryotes, chorismate (+ polyprenyl-PP) => ubiquinol (module M00989, complete in this genome)
1. Chorismate <=> 4-Hydroxybenzoate. Reaction R01302 (H3N35_26335), as in step 1 of module M00117.
2. 4-Hydroxybenzoate + all-trans-Polyprenyl diphosphate => 4-Hydroxy-3-polyprenylbenzoate. Reaction R05000 (ubiA), as in step 2 of module M00117.
3. 4-Hydroxy-3-polyprenylbenzoate => 2-Polyprenylphenol. Reaction R04985 (ubiD, H3N35_25175), as in step 3 of module M00117.
4. 2-Polyprenylphenol => 2-Polyprenyl-6-hydroxyphenol. 2-Polyprenylphenol + Prephenate + Acceptor <=> 2-Polyprenyl-6-hydroxyphenol + Phenylpyruvate + CO2 + Reduced acceptor (R13439, EC 1.97.1.15). Catalysed by 2-(all-trans-polyprenyl)phenol 6-hydroxylase (prephenate) UbiU: H3N35_09740; 2-(all-trans-polyprenyl)phenol 6-hydroxylase (prephenate) UbiV: H3N35_09745.
5. 2-Polyprenyl-6-hydroxyphenol => 2-Polyprenyl-6-methoxyphenol. Reaction R08769 (ubiG), as in step 5 of module M00117.
6. 2-Polyprenyl-6-methoxyphenol => 2-Methoxy-6-all-trans-polyprenyl-1,4-benzoquinol. 2-Polyprenyl-6-methoxyphenol + Prephenate + Acceptor <=> 2-Methoxy-6-all-trans-polyprenyl-1,4-benzoquinol + Phenylpyruvate + CO2 + Reduced acceptor (R13440, EC 1.97.1.15). Catalysed by 2-(all-trans-polyprenyl)phenol 6-hydroxylase (prephenate) UbiU: H3N35_09740; 2-(all-trans-polyprenyl)phenol 6-hydroxylase (prephenate) UbiV: H3N35_09745.
7. 2-Methoxy-6-all-trans-polyprenyl-1,4-benzoquinol => 5-Methoxy-2-methyl-3-(all-trans-polyprenyl)benzene-1,4-diol. Reaction R09737 (ubiE), as in step 7 of module M00117.
8. 5-Methoxy-2-methyl-3-(all-trans-polyprenyl)benzene-1,4-diol => 3-Demethylubiquinol. 5-Methoxy-2-methyl-3-(all-trans-polyprenyl)benzene-1,4-diol + Prephenate + Acceptor <=> 3-Demethylubiquinol + Phenylpyruvate + CO2 + Reduced acceptor (R13441, EC 1.97.1.15). Catalysed by 2-(all-trans-polyprenyl)phenol 6-hydroxylase (prephenate) UbiU: H3N35_09740; 2-(all-trans-polyprenyl)phenol 6-hydroxylase (prephenate) UbiV: H3N35_09745.
9. 3-Demethylubiquinol => Ubiquinol. Reaction R12657 (ubiG), as in step 9 of module M00117.

## Tetrahydrofolate biosynthesis, GTP => THF (module M00126, complete in this genome)
1. GTP => Formamidopyrimidine nucleoside triphosphate. GTP + H2O <=> Formamidopyrimidine nucleoside triphosphate (R00428, EC 3.5.4.16). Catalysed by GTP cyclohydrolase IA: folE (H3N35_22230); GTP cyclohydrolase IB: H3N35_02115.
2. Formamidopyrimidine nucleoside triphosphate => 2,5-Diaminopyrimidine nucleoside triphosphate. Formamidopyrimidine nucleoside triphosphate + H2O <=> 2,5-Diaminopyrimidine nucleoside triphosphate + Formate (R05046, EC 3.5.4.16). Catalysed by GTP cyclohydrolase IA: folE; GTP cyclohydrolase IB: H3N35_02115.
3. 2,5-Diaminopyrimidine nucleoside triphosphate <=> 2,5-Diamino-6-(5'-triphosphoryl-3',4'-trihydroxy-2'-oxopentyl)-amino-4-oxopyrimidine (R05048, EC 3.5.4.16). Catalysed by GTP cyclohydrolase IA: folE; GTP cyclohydrolase IB: H3N35_02115.
4. 2,5-Diamino-6-(5'-triphosphoryl-3',4'-trihydroxy-2'-oxopentyl)-amino-4-oxopyrimidine => 7,8-Dihydroneopterin 3'-triphosphate. 7,8-Dihydroneopterin 3'-triphosphate + H2O <=> 2,5-Diamino-6-(5'-triphosphoryl-3',4'-trihydroxy-2'-oxopentyl)-amino-4-oxopyrimidine (R04639, EC 3.5.4.16). Catalysed by GTP cyclohydrolase IA: folE; GTP cyclohydrolase IB: H3N35_02115.
5. 7,8-Dihydroneopterin 3'-triphosphate => Dihydroneopterin phosphate. Reaction R04638. No gene is listed for this step.
6. Dihydroneopterin phosphate => 7,8-Dihydroneopterin. Reaction R04621. No gene is listed for this step.
  Alternative to steps 5-6: 7,8-Dihydroneopterin 3'-triphosphate => 7,8-Dihydroneopterin. 7,8-Dihydroneopterin 3'-triphosphate + 3 H2O <=> 7,8-Dihydroneopterin + 3 Orthophosphate (R04620, EC 3.1.3.1). Catalysed by alkaline phosphatase: H3N35_11630; alkaline phosphatase D: H3N35_14190.
7. 7,8-Dihydroneopterin => 6-(Hydroxymethyl)-7,8-dihydropterin. 7,8-Dihydroneopterin <=> Glycolaldehyde + 6-(Hydroxymethyl)-7,8-dihydropterin (R03504, EC 4.1.2.25). Catalysed by 7,8-dihydroneopterin aldolase/epimerase/oxygenase: folB (H3N35_03970).
8. 6-(Hydroxymethyl)-7,8-dihydropterin => 6-Hydroxymethyl-7,8-dihydropterin diphosphate. ATP + 6-(Hydroxymethyl)-7,8-dihydropterin <=> AMP + 6-Hydroxymethyl-7,8-dihydropterin diphosphate (R03503, EC 2.7.6.3). Catalysed by 2-amino-4-hydroxy-6-hydroxymethyldihydropteridine diphosphokinase: folK (H3N35_03975), folK (H3N35_22215), folK (H3N35_22545).
9. From the product of step 7: 6-(Hydroxymethyl)-7,8-dihydropterin => Dihydropteroate. 6-(Hydroxymethyl)-7,8-dihydropterin + 4-Aminobenzoate <=> Dihydropteroate + H2O (R03066, EC 2.5.1.15). Catalysed by dihydropteroate synthase: folP (H3N35_11100).
10. From the product of step 8: 6-Hydroxymethyl-7,8-dihydropterin diphosphate => Dihydropteroate. 6-Hydroxymethyl-7,8-dihydropterin diphosphate + 4-Aminobenzoate <=> Diphosphate + Dihydropteroate (R03067, EC 2.5.1.15). Catalysed by dihydropteroate synthase: folP.
11. Dihydropteroate => Dihydrofolate. ATP + Dihydropteroate + L-Glutamate <=> ADP + Orthophosphate + Dihydrofolate (R02237, EC 6.3.2.12, 6.3.2.17). Catalysed by dihydrofolate synthase / folylpolyglutamate synthase: folC (H3N35_09315).
12. Dihydrofolate <=> Tetrahydrofolate. Tetrahydrofolate + NAD+ <=> Dihydrofolate + NADH + H+ (R00936, EC 1.5.1.3). Catalysed by dihydrofolate reductase: folA (H3N35_02450). Alternatively: Tetrahydrofolate + NADP+ <=> Dihydrofolate + NADPH + H+ (R00939, EC 1.5.1.3). Catalysed by dihydrofolate reductase: folA.

## Pyridoxal phosphate biosynthesis, erythrose-4P => pyridoxal-P (module M00124, complete in this genome)
1. D-Erythrose 4-phosphate <=> 4-Phospho-D-erythronate. D-Erythrose 4-phosphate + NAD+ + H2O <=> 4-Phospho-D-erythronate + NADH + H+ (R01825, EC 1.2.1.72). Catalysed by D-erythrose 4-phosphate dehydrogenase: epd (H3N35_07015).
2. 4-Phospho-D-erythronate <=> 2-Oxo-3-hydroxy-4-phosphobutanoate. 4-Phospho-D-erythronate + NAD+ <=> 2-Oxo-3-hydroxy-4-phosphobutanoate + NADH + H+ (R04210, EC 1.1.1.290). Catalysed by erythronate-4-phosphate dehydrogenase: H3N35_09290.
3. 2-Oxo-3-hydroxy-4-phosphobutanoate <=> O-Phospho-4-hydroxy-L-threonine. O-Phospho-4-hydroxy-L-threonine + 2-Oxoglutarate <=> 2-Oxo-3-hydroxy-4-phosphobutanoate + L-Glutamate (R05085, EC 2.6.1.52). Catalysed by phosphoserine aminotransferase: serC (H3N35_14935).
4. O-Phospho-4-hydroxy-L-threonine => 2-Amino-3-oxo-4-phosphonooxybutyrate. O-Phospho-4-hydroxy-L-threonine + NAD+ <=> 2-Amino-3-oxo-4-phosphonooxybutyrate + NADH + H+ (R05681, EC 1.1.1.262). Catalysed by 4-hydroxythreonine-4-phosphate dehydrogenase: pdxA (H3N35_02480).
5. 2-Amino-3-oxo-4-phosphonooxybutyrate => 3-Amino-2-oxopropyl phosphate. 2-Amino-3-oxo-4-phosphonooxybutyrate <=> 3-Amino-2-oxopropyl phosphate + CO2 (R07406, EC 1.1.1.262). Catalysed by 4-hydroxythreonine-4-phosphate dehydrogenase: pdxA.
6. 3-Amino-2-oxopropyl phosphate => Pyridoxine phosphate. 3-Amino-2-oxopropyl phosphate + 1-Deoxy-D-xylulose 5-phosphate <=> Pyridoxine phosphate + Orthophosphate + 2 H2O (R05838, EC 2.6.99.2). Catalysed by pyridoxine 5-phosphate synthase: pdxJ (H3N35_04920).
7. Pyridoxine phosphate => Pyridoxal phosphate. Pyridoxine phosphate + Oxygen <=> Hydrogen peroxide + Pyridoxal phosphate (R00278, EC 1.4.3.5). Catalysed by pyridoxamine 5'-phosphate oxidase: pdxH (H3N35_04605).

## Pyrimidine ribonucleotide biosynthesis, UMP => UDP/UTP,CDP/CTP (module M00052, complete in this genome)
1. UMP <=> UDP. ATP + UMP <=> ADP + UDP (R00158, EC 2.7.4.22). Catalysed by uridylate kinase: pyrH (H3N35_19480).
2. UDP <=> UTP. ATP + UDP <=> ADP + UTP (R00156, EC 2.7.4.6). Catalysed by nucleoside-diphosphate kinase: ndk (H3N35_04250).
3. UTP => CTP. ATP + UTP + Ammonia <=> ADP + Orthophosphate + CTP (R00571, EC 6.3.4.2). Catalysed by CTP synthase: H3N35_04980. Alternatively: ATP + UTP + L-Glutamine + H2O <=> ADP + Orthophosphate + CTP + L-Glutamate (R00573, EC 6.3.4.2). Catalysed by CTP synthase: H3N35_04980.
4. CTP <=> CDP. ATP + CDP <=> ADP + CTP (R00570, EC 2.7.4.6). Catalysed by nucleoside-diphosphate kinase: ndk.

## NAD biosynthesis, aspartate => quinolinate => NAD (module M00115, complete in this genome)
1. L-Aspartate => Iminoaspartate. L-Aspartate + Oxygen <=> Iminoaspartate + Hydrogen peroxide (R00481, EC 1.4.3.16). Catalysed by L-aspartate oxidase: nadB (H3N35_04870).
2. Iminoaspartate => Quinolinate. Quinolinate + 2 H2O + Orthophosphate <=> Iminoaspartate + Glycerone phosphate (R04292, EC 2.5.1.72). Catalysed by quinolinate synthase: nadA (H3N35_17775).
3. Quinolinate => Nicotinate D-ribonucleotide. Nicotinate D-ribonucleotide + Diphosphate + CO2 <=> Quinolinate + 5-Phospho-alpha-D-ribose 1-diphosphate (R03348, EC 2.4.2.19). Catalysed by nicotinate-nucleotide pyrophosphorylase (carboxylating): nadC (H3N35_23810).
4. Nicotinate D-ribonucleotide => Deamino-NAD+. ATP + Nicotinate D-ribonucleotide <=> Diphosphate + Deamino-NAD+ (R03005, EC 2.7.7.18). Catalysed by nicotinate-nucleotide adenylyltransferase: nadD (H3N35_07870).
5. Deamino-NAD+ => NAD+. ATP + Deamino-NAD+ + Ammonia <=> AMP + Diphosphate + NAD+ (R00189, EC 6.3.1.5). Catalysed by NAD+ synthase: nadE (H3N35_21065).

## Coenzyme A biosynthesis, pantothenate => CoA (module M00120, complete in this genome)
1. Pantothenate => D-4'-Phosphopantothenate. ATP + Pantothenate <=> ADP + D-4'-Phosphopantothenate (R03018, EC 2.7.1.33). Catalysed by type III pantothenate kinase: H3N35_25595.
2. D-4'-Phosphopantothenate => (R)-4'-Phosphopantothenoyl-L-cysteine. CTP + D-4'-Phosphopantothenate + L-Cysteine <=> CMP + Diphosphate + (R)-4'-Phosphopantothenoyl-L-cysteine (R04231, EC 6.3.2.5). Catalysed by phosphopantothenoylcysteine decarboxylase / phosphopantothenate---cysteine ligase: coaBC (H3N35_26435).
3. (R)-4'-Phosphopantothenoyl-L-cysteine => Pantetheine 4'-phosphate. (R)-4'-Phosphopantothenoyl-L-cysteine <=> Pantetheine 4'-phosphate + CO2 (R03269, EC 4.1.1.36). Catalysed by phosphopantothenoylcysteine decarboxylase / phosphopantothenate---cysteine ligase: coaBC.
4. Pantetheine 4'-phosphate => Dephospho-CoA. ATP + Pantetheine 4'-phosphate <=> Diphosphate + Dephospho-CoA (R03035, EC 2.7.7.3). Catalysed by pantetheine-phosphate adenylyltransferase: coaD (H3N35_26390).
5. Dephospho-CoA => CoA. ATP + Dephospho-CoA <=> ADP + CoA (R00130, EC 2.7.1.24). Catalysed by dephospho-CoA kinase: coaE (H3N35_23835).

## Biotin biosynthesis, pimeloyl-ACP/CoA => biotin (module M00123, complete in this genome)
1. Pimeloyl-[acyl-carrier protein] => 8-Amino-7-oxononanoate. Pimeloyl-[acyl-carrier protein] + L-Alanine <=> 8-Amino-7-oxononanoate + Acyl-carrier protein + CO2 (R10124, EC 2.3.1.47). Catalysed by 8-amino-7-oxononanoate synthase: H3N35_12940.
2. New starting compound: Pimeloyl-CoA => 8-Amino-7-oxononanoate. Pimeloyl-CoA + L-Alanine <=> 8-Amino-7-oxononanoate + CoA + CO2 (R03210, EC 2.3.1.47). Catalysed by 8-amino-7-oxononanoate synthase: H3N35_12940.
3. 8-Amino-7-oxononanoate => 7,8-Diaminononanoate. S-Adenosyl-L-methionine + 8-Amino-7-oxononanoate <=> S-Adenosyl-4-methylthio-2-oxobutanoate + 7,8-Diaminononanoate (R03231, EC 2.6.1.62). Catalysed by adenosylmethionine---8-amino-7-oxononanoate aminotransferase: bioA (H3N35_12930).
4. 7,8-Diaminononanoate => Dethiobiotin. ATP + 7,8-Diaminononanoate + CO2 <=> ADP + Orthophosphate + Dethiobiotin (R03182, EC 6.3.3.3). Catalysed by dethiobiotin synthetase: bioD (H3N35_12950).
5. Dethiobiotin => Biotin. Dethiobiotin + Sulfur donor + 2 S-Adenosyl-L-methionine + 2 e- + 2 H+ <=> Biotin + 2 L-Methionine + 2 5'-Deoxyadenosine (R01078, EC 2.8.1.6). Catalysed by biotin synthase: bioB (H3N35_12935).

## Molybdenum cofactor biosynthesis, GTP => molybdenum cofactor (module M00880, complete in this genome)
1. GTP => (8S)-3',8-Cyclo-7,8-dihydroguanosine 5'-triphosphate. GTP + S-Adenosyl-L-methionine + Reduced acceptor <=> (8S)-3',8-Cyclo-7,8-dihydroguanosine 5'-triphosphate + 5'-Deoxyadenosine + L-Methionine + Acceptor (R09394, EC 4.1.99.22). Catalysed by GTP 3',8-cyclase: moaA (H3N35_04120).
2. (8S)-3',8-Cyclo-7,8-dihydroguanosine 5'-triphosphate => Precursor Z. (8S)-3',8-Cyclo-7,8-dihydroguanosine 5'-triphosphate + H2O <=> Precursor Z + Diphosphate (R11372, EC 4.6.1.17). Catalysed by cyclic pyranopterin monophosphate synthase: moaC (H3N35_04105).
3. Precursor Z => Molybdopterin. Precursor Z + 2 Thiocarboxy-[sulfur-carrier protein] <=> Molybdopterin + 2 Sulfur-carrier protein (R09395, EC 2.8.1.12). Catalysed by molybdopterin synthase catalytic subunit: moaE (H3N35_04095).
